A KEGG organism pathway
Organism: Herbaspirillum seropedicae Z67 (Prokaryotes > Bacteria > Betaproteobacteria > Herbaspirillum)
The steps and any description are KEGG's general ones. This genome's genes are matched to them by orthology.

[Reaction sequence 1]
Step 1: Pyruvate => (S)-2-Acetolactate. (S)-2-Acetolactate + CO2 <=> 2 Pyruvate (R00226, EC 2.2.1.6). Catalysed by acetolactate synthase I/II/III large subunit: ACP92_08640, ACP92_19715; acetolactate synthase I/III small subunit: ACP92_08645.
Step 2: (S)-2-Acetolactate <=> 3-Hydroxy-3-methyl-2-oxobutanoic acid (R05071, EC 1.1.1.86). Catalysed by ketol-acid reductoisomerase: ACP92_08650, ACP92_18990.
Step 3: 3-Hydroxy-3-methyl-2-oxobutanoic acid => (R)-2,3-Dihydroxy-3-methylbutanoate. (R)-2,3-Dihydroxy-3-methylbutanoate + NADP+ <=> 3-Hydroxy-3-methyl-2-oxobutanoic acid + NADPH + H+ (R04440, EC 1.1.1.86). Catalysed by ketol-acid reductoisomerase: ACP92_08650, ACP92_18990.
Alternative to steps 2-3: (S)-2-Acetolactate => (R)-2,3-Dihydroxy-3-methylbutanoate. (R)-2,3-Dihydroxy-3-methylbutanoate + NADP+ <=> (S)-2-Acetolactate + NADPH + H+ (R04439, EC 1.1.1.86). Catalysed by ketol-acid reductoisomerase: ACP92_08650, ACP92_18990.
Step 4: (R)-2,3-Dihydroxy-3-methylbutanoate => 3-Methyl-2-oxobutanoic acid. (R)-2,3-Dihydroxy-3-methylbutanoate <=> 3-Methyl-2-oxobutanoic acid + H2O (R04441, EC 4.2.1.9). Catalysed by dihydroxy-acid dehydratase: ACP92_02650.
Step 5: 3-Methyl-2-oxobutanoic acid <=> L-Valine. L-Valine + 2-Oxoglutarate <=> 3-Methyl-2-oxobutanoic acid + L-Glutamate (R01214, EC 2.6.1.42). Catalysed by branched-chain amino acid aminotransferase: ACP92_03330.
Step 6: New starting compound: 2-Oxobutanoate => (S)-2-Aceto-2-hydroxybutanoate. Pyruvate + 2-Oxobutanoate <=> (S)-2-Aceto-2-hydroxybutanoate + CO2 (R08648, EC 2.2.1.6). Catalysed by acetolactate synthase I/II/III large subunit: ACP92_08640, ACP92_19715; acetolactate synthase I/III small subunit: ACP92_08645.
Step 7: (S)-2-Aceto-2-hydroxybutanoate <=> (R)-3-Hydroxy-3-methyl-2-oxopentanoate (R05069, EC 1.1.1.86). Catalysed by ketol-acid reductoisomerase: ACP92_08650, ACP92_18990.
Step 8: (R)-3-Hydroxy-3-methyl-2-oxopentanoate => (R)-2,3-Dihydroxy-3-methylpentanoate. (R)-2,3-Dihydroxy-3-methylpentanoate + NADP+ <=> (R)-3-Hydroxy-3-methyl-2-oxopentanoate + NADPH + H+ (R05068, EC 1.1.1.86). Catalysed by ketol-acid reductoisomerase: ACP92_08650, ACP92_18990.
Step 9: (R)-2,3-Dihydroxy-3-methylpentanoate => (S)-3-Methyl-2-oxopentanoic acid. (R)-2,3-Dihydroxy-3-methylpentanoate <=> (S)-3-Methyl-2-oxopentanoic acid + H2O (R05070, EC 4.2.1.9). Catalysed by dihydroxy-acid dehydratase: ACP92_02650.
Step 10: (S)-3-Methyl-2-oxopentanoic acid <=> L-Isoleucine. L-Isoleucine + 2-Oxoglutarate <=> (S)-3-Methyl-2-oxopentanoic acid + L-Glutamate (R02199, EC 2.6.1.42). Catalysed by branched-chain amino acid aminotransferase: ACP92_03330.

[Reaction sequence 2]
Step 1: Oxaloacetate + Acetyl-CoA => Citrate. Citrate + CoA <=> Acetyl-CoA + H2O + Oxaloacetate (R00351, EC 2.3.3.1, 2.3.3.5). Catalysed by citrate synthase: ACP92_06375, gltA (ACP92_14885); 2-methylcitrate synthase: ACP92_15655.
Step 2: Citrate => Isocitrate. Citrate <=> cis-Aconitate + H2O (R01325, EC 4.2.1.3). Catalysed by aconitate hydratase: acnA (ACP92_14935). Then: Isocitrate <=> cis-Aconitate + H2O (R01900, EC 4.2.1.3). Catalysed by aconitate hydratase: acnA. Alternatively: Citrate <=> Isocitrate (R01324, EC 4.2.1.3). Catalysed by aconitate hydratase: acnA.
Step 3: Isocitrate => 2-Oxoglutarate. Isocitrate + NADP+ <=> Oxalosuccinate + NADPH + H+ (R01899, EC 1.1.1.42). Catalysed by isocitrate dehydrogenase: ACP92_07005, ACP92_12565. Then: Oxalosuccinate <=> 2-Oxoglutarate + CO2 (R00268, EC 1.1.1.42). Catalysed by isocitrate dehydrogenase: ACP92_07005, ACP92_12565. Alternatively: Isocitrate + NADP+ <=> 2-Oxoglutarate + CO2 + NADPH + H+ (R00267, EC 1.1.1.42). Catalysed by isocitrate dehydrogenase: ACP92_07005, ACP92_12565.

[Reaction sequence 3]
Step 1: L-Glutamate => N-Acetyl-L-glutamate. Acetyl-CoA + L-Glutamate <=> CoA + N-Acetyl-L-glutamate (R00259, EC 2.3.1.1). Catalysed by glutamate N-acetyltransferase / amino-acid N-acetyltransferase: argJ (ACP92_01730); amino-acid N-acetyltransferase: ACP92_17300.
Step 2: N-Acetyl-L-glutamate => N-Acetyl-L-glutamate 5-phosphate. ATP + N-Acetyl-L-glutamate <=> ADP + N-Acetyl-L-glutamate 5-phosphate (R02649, EC 2.7.2.8). Catalysed by acetylglutamate kinase: ACP92_21475.
Step 3: N-Acetyl-L-glutamate 5-phosphate => N-Acetyl-L-glutamate 5-semialdehyde. N-Acetyl-L-glutamate 5-semialdehyde + Orthophosphate + NADP+ <=> N-Acetyl-L-glutamate 5-phosphate + NADPH + H+ (R03443, EC 1.2.1.38). Catalysed by N-acetyl-gamma-glutamyl-phosphate reductase: ACP92_14010, ACP92_19190.
Step 4: N-Acetyl-L-glutamate 5-semialdehyde => N-Acetylornithine. N-Acetylornithine + 2-Oxoglutarate <=> N-Acetyl-L-glutamate 5-semialdehyde + L-Glutamate (R02283, EC 2.6.1.11). Catalysed by acetylornithine/N-succinyldiaminopimelate aminotransferase: argD (ACP92_16670).
Step 5: N-Acetylornithine => L-Ornithine. N-Acetylornithine + H2O <=> Acetate + L-Ornithine (R00669, EC 3.5.1.16). Catalysed by acetylornithine deacetylase: ACP92_13925, ACP92_16100. Alternatively: N-Acetylornithine + L-Glutamate <=> L-Ornithine + N-Acetyl-L-glutamate (R02282, EC 2.3.1.35). Catalysed by glutamate N-acetyltransferase / amino-acid N-acetyltransferase: argJ.

[Reaction sequence 4]
Step 1: 3-Methyl-2-oxobutanoic acid + Acetyl-CoA => alpha-Isopropylmalate. alpha-Isopropylmalate + CoA <=> Acetyl-CoA + 3-Methyl-2-oxobutanoic acid + H2O (R01213, EC 2.3.3.13). Catalysed by 2-isopropylmalate synthase: ACP92_04700, ACP92_17165.
Step 2: alpha-Isopropylmalate => (2R,3S)-3-Isopropylmalate. alpha-Isopropylmalate <=> 2-Isopropylmaleate + H2O (R03968, EC 4.2.1.33). Catalysed by 3-isopropylmalate/(R)-2-methylmalate dehydratase large subunit: ACP92_16515; 3-isopropylmalate/(R)-2-methylmalate dehydratase small subunit: ACP92_16505. Then: (2R,3S)-3-Isopropylmalate <=> 2-Isopropylmaleate + H2O (R04001, EC 4.2.1.33). Catalysed by 3-isopropylmalate/(R)-2-methylmalate dehydratase large subunit: ACP92_16515; 3-isopropylmalate/(R)-2-methylmalate dehydratase small subunit: ACP92_16505.
Step 3: (2R,3S)-3-Isopropylmalate => 4-Methyl-2-oxopentanoate. (2R,3S)-3-Isopropylmalate + NAD+ <=> (2S)-2-Isopropyl-3-oxosuccinate + NADH + H+ (R04426, EC 1.1.1.85). Catalysed by 3-isopropylmalate dehydrogenase: ACP92_16500. Then: 4-Methyl-2-oxopentanoate + CO2 <=> (2S)-2-Isopropyl-3-oxosuccinate (R01652). Non-enzymatic.

[Reaction sequence 5 (genes listed for only part of it)]
Step 1: Pyruvate => (R)-2-Methylmalate. Reaction R07399. No gene is listed for this step.
Step 2: (R)-2-Methylmalate => 2-Methylmaleate. (R)-2-Methylmalate <=> 2-Methylmaleate + H2O (R03896, EC 4.2.1.35). Catalysed by 3-isopropylmalate/(R)-2-methylmalate dehydratase large subunit: ACP92_16515; 3-isopropylmalate/(R)-2-methylmalate dehydratase small subunit: ACP92_16505.
Step 3: 2-Methylmaleate => D-erythro-3-Methylmalate. 2-Methylmaleate + H2O <=> D-erythro-3-Methylmalate (R03898, EC 4.2.1.35). Catalysed by 3-isopropylmalate/(R)-2-methylmalate dehydratase large subunit: ACP92_16515; 3-isopropylmalate/(R)-2-methylmalate dehydratase small subunit: ACP92_16505.
Step 4: D-erythro-3-Methylmalate => 2-Oxobutanoate. 2-Oxobutanoate + CO2 + NADH + H+ <=> D-erythro-3-Methylmalate + NAD+ (R00994, EC 1.1.1.85). Catalysed by 3-isopropylmalate dehydrogenase: ACP92_16500.

[Further reactions]
L-Aspartate => 4-Phospho-L-aspartate. ATP + L-Aspartate <=> ADP + 4-Phospho-L-aspartate (R00480, EC 2.7.2.4). Catalysed by aspartate kinase: ACP92_10685.
4-Phospho-L-aspartate => L-Aspartate 4-semialdehyde. L-Aspartate 4-semialdehyde + Orthophosphate + NADP+ <=> 4-Phospho-L-aspartate + NADPH + H+ (R02291, EC 1.2.1.11). Catalysed by aspartate-semialdehyde dehydrogenase: ACP92_16495.
2-Oxoglutarate <=> L-Glutamate. L-Alanine + 2-Oxoglutarate <=> Pyruvate + L-Glutamate (R00258, EC 2.6.1.2). Catalysed by alanine-synthesizing transaminase: ACP92_10445.
2-Oxoglutarate => Succinyl-CoA. 2-Oxoglutarate + CoA + NAD+ <=> Succinyl-CoA + CO2 + NADH + H+ (R08549, EC 1.2.1.105). Catalysed by 2-oxoglutarate dehydrogenase E1 component: sucA (ACP92_14880); dihydrolipoyl dehydrogenase: ACP92_07305, ACP92_14870; 2-oxoglutarate dehydrogenase E2 component (dihydrolipoamide succinyltransferase): ACP92_14875.
2-Oxoadipate => Glutaryl-CoA. 2-Oxoadipate + CoA + NAD+ <=> Glutaryl-CoA + CO2 + NADH + H+ (R01933, EC 1.2.1.-). Catalysed by dihydrolipoyl dehydrogenase: ACP92_07305, ACP92_14870; 2-oxoglutarate dehydrogenase E2 component (dihydrolipoamide succinyltransferase): ACP92_14875.
2-Oxoadipate <=> L-2-Aminoadipate. L-2-Aminoadipate + 2-Oxoglutarate <=> 2-Oxoadipate + L-Glutamate (R01939, EC 2.6.1.39). Catalysed by 2-aminoadipate transaminase: ACP92_09040.
Pyruvate => Acetyl-CoA. Pyruvate + CoA + NAD+ <=> Acetyl-CoA + CO2 + NADH + H+ (R00209, EC 1.2.1.104). Catalysed by pyruvate dehydrogenase E1 component: aceE (ACP92_07295), ACP92_19860; dihydrolipoyl dehydrogenase: ACP92_07305, ACP92_14870; pyruvate dehydrogenase E2 component (dihydrolipoyllysine-residue acetyltransferase): ACP92_07300.
3-Methyl-2-oxobutanoic acid => 2-Methylpropanoyl-CoA. 3-Methyl-2-oxobutanoic acid + CoA + NAD+ <=> 2-Methylpropanoyl-CoA + CO2 + NADH + H+ (R01210, EC 1.2.1.25). Catalysed by dihydrolipoyl dehydrogenase: ACP92_07305, ACP92_14870.
2-Oxobutanoate <=> (S)-2-Aminobutanoate. (S)-2-Aminobutanoate + 2-Oxoglutarate <=> 2-Oxobutanoate + L-Glutamate (R10991, EC 2.6.1.42). Catalysed by branched-chain amino acid aminotransferase: ACP92_03330.
(S)-3-Methyl-2-oxopentanoic acid => (S)-2-Methylbutanoyl-CoA. (S)-3-Methyl-2-oxopentanoic acid + CoA + NAD+ <=> (S)-2-Methylbutanoyl-CoA + CO2 + NADH + H+ (R03171, EC 1.2.1.25). Catalysed by dihydrolipoyl dehydrogenase: ACP92_07305, ACP92_14870.
alpha-Isopropylmalate => (2R,3S)-3-Isopropylmalate. (2R,3S)-3-Isopropylmalate <=> alpha-Isopropylmalate (R10170, EC 4.2.1.33). Catalysed by 3-isopropylmalate/(R)-2-methylmalate dehydratase large subunit: ACP92_16515; 3-isopropylmalate/(R)-2-methylmalate dehydratase small subunit: ACP92_16505.
(2R,3S)-3-Isopropylmalate => 4-Methyl-2-oxopentanoate. (2R,3S)-3-Isopropylmalate + NAD+ <=> 4-Methyl-2-oxopentanoate + CO2 + NADH + H+ (R10052, EC 1.1.1.85). Catalysed by 3-isopropylmalate dehydrogenase: ACP92_16500.
4-Methyl-2-oxopentanoate <=> L-Leucine. L-Leucine + 2-Oxoglutarate <=> 4-Methyl-2-oxopentanoate + L-Glutamate (R01090, EC 2.6.1.42). Catalysed by branched-chain amino acid aminotransferase: ACP92_03330.
4-Methyl-2-oxopentanoate => 3-Methylbutanoyl-CoA. 4-Methyl-2-oxopentanoate + CoA + NAD+ <=> 3-Methylbutanoyl-CoA + CO2 + NADH + H+ (R01651, EC 1.2.1.25). Catalysed by dihydrolipoyl dehydrogenase: ACP92_07305, ACP92_14870.
L-Alanine <=> Pyruvate. L-Alanine + Glyoxylate <=> Pyruvate + Glycine (R00369, EC 2.6.1.-). Catalysed by 2-aminoadipate transaminase: ACP92_09040.
2-(2'-Methylthio)ethylmalic acid <=> 3-(2'-Methylthio)ethylmalic acid (R08620, EC 4.2.1.170). Catalysed by 3-isopropylmalate/(R)-2-methylmalate dehydratase large subunit: ACP92_16515.
Links 2-Oxo-5-methylthiopentanoic acid and Homomethionine. 2-Oxo-5-methylthiopentanoic acid + L-Amino acid <=> Homomethionine + 2-Oxo acid (R08622, EC 2.6.1.-). Catalysed by branched-chain amino acid aminotransferase: ACP92_03330.
2-(3'-Methylthio)propylmalic acid <=> 3-(3'-Methylthio)propylmalic acid (R08624, EC 4.2.1.170). Catalysed by 3-isopropylmalate/(R)-2-methylmalate dehydratase large subunit: ACP92_16515.
Links 2-Oxo-6-methylthiohexanoic acid and Dihomomethionine. 2-Oxo-6-methylthiohexanoic acid + L-Amino acid <=> Dihomomethionine + 2-Oxo acid (R08626, EC 2.6.1.-). Catalysed by branched-chain amino acid aminotransferase: ACP92_03330.
2-(4'-Methylthio)butylmalic acid <=> 3-(4'-Methylthio)butylmalic acid (R08628, EC 4.2.1.170). Catalysed by 3-isopropylmalate/(R)-2-methylmalate dehydratase large subunit: ACP92_16515.
2-(5'-Methylthio)pentylmalic acid <=> 3-(5'-Methylthio)pentylmalic acid (R08634, EC 4.2.1.170). Catalysed by 3-isopropylmalate/(R)-2-methylmalate dehydratase large subunit: ACP92_16515.
2-(6'-Methylthio)hexylmalic acid <=> 3-(6'-Methylthio)hexylmalic acid (R08641, EC 4.2.1.170). Catalysed by 3-isopropylmalate/(R)-2-methylmalate dehydratase large subunit: ACP92_16515.
2-(7'-Methylthio)heptylmalic acid <=> 3-(7'-Methylthio)heptylmalic acid (R08645, EC 4.2.1.170). Catalysed by 3-isopropylmalate/(R)-2-methylmalate dehydratase large subunit: ACP92_16515.

This pathway is 2-Oxocarboxylic acid metabolism - Herbaspirillum seropedicae Z67.
KEGG pathway hsz01210
Class: Pathway map

2-Oxocarboxylic acids, also called 2-oxo acids and alpha-keto acids, are the most elementary set of metabolites that includes pyruvate (2-oxopropanoate), 2-oxobutanoate, oxaloacetate (2-oxosuccinate) and 2-oxoglutarate. This diagram illustrates the architecture of chain extension and modification reaction modules for 2-oxocarboxylic acids. The chain extension module RM001 is a tricarboxylic pathway where acetyl-CoA derived carbon is used to extend the chain length by one. The chain modification modules RM002 (including RM032) and RM033, together with a reductive amination step (RC00006 or RC00036), generate basic and branched-chain amino acids, respectively. The modification module RM030 is used in the biosynthesis of glucosinolates, a class of plant secondary metabolites, for conversion to oxime followed by addition of thio-glucose moiety. Furthermore, the chain extension from 2-oxoadipate to 2-oxosuberate is followed by coenzyme B biosynthesis in methonogenic archaea.

[Modules complete in this genome]
Valine/isoleucine biosynthesis, pyruvate => valine / 2-oxobutanoate => isoleucine (M00019)
Ornithine biosynthesis, glutamate => ornithine (M00028)
Citrate cycle, first carbon oxidation, oxaloacetate => 2-oxoglutarate (M00010)
Citrate cycle, second carbon oxidation, 2-oxoglutarate => oxaloacetate (M00011)
Leucine biosynthesis, 2-oxoisovalerate => 2-oxoisocaproate (M00432)
Pyruvate oxidation, pyruvate => acetyl-CoA (M00307)

[Related pathways]
Citrate cycle (TCA cycle); Arginine biosynthesis; Alanine, aspartate and glutamate metabolism; Glycine, serine and threonine metabolism; Cysteine and methionine metabolism; Valine, leucine and isoleucine biosynthesis; Lysine biosynthesis; Lysine degradation; Pyruvate metabolism; Propanoate metabolism; Methane metabolism
